One subsystem of Automatically generated model for Zebrafish-Brain-dko - Zebrafish-Brain-dko (SimonLammmm/ad-pd-retinoid), a genome-scale metabolic model of an organism or community that the file does not name: 24 reactions.
The model file names no subsystems; reactions are grouped by the subsystem or pathway that their identifiers have in BiGG, VMH, KEGG or MetaCyc, so a group may be only a fragment of its pathway.

1. UDP phosphohydrolase [plasma membrane], EC 3.6.1.6, 3.6.1.5
   H2O + UDP → Phosphate + H+ + UMP  (extracellular space)

2. Uridine 5'-monophosphate phosphohydrolase [plasma membrane], EC 3.1.3.5
   H2O + UMP → Phosphate + Uridine  (extracellular space)

3. ATP:UDP phosphotransferase [mitochondria], EC 2.7.4.6
   ATP + UDP ⇌ ADP + UTP  (mitochondrial matrix)

4. UTP phosphohydrolase [plasma membrane], EC 3.6.1.5
   H2O + UTP → Phosphate + UDP  (extracellular space)

5. AMP aminohydrolase [cytosol], EC 3.5.4.6
   H2O + AMP → Ammonia + IMP  (cytoplasm)

6. Adenosine 5'-monophosphate phosphohydrolase [plasma membrane], EC 3.1.3.5
   H2O + AMP → Phosphate + Adenosine  (extracellular space)

7. GDP phosphohydrolase [plasma membrane], EC 3.6.1.6, 3.6.1.5
   H2O + GDP → Phosphate + GMP  (extracellular space)

8. Guanosine 5'-monophosphate phosphohydrolase [plasma membrane], EC 3.1.3.5
   H2O + GMP → Phosphate + Guanosine  (extracellular space)

9. ATP:GDP phosphotransferase [mitochondria], EC 2.7.4.6
   ATP + GDP ⇌ ADP + GTP  (mitochondrial matrix)

10. GTP phosphohydrolase [plasma membrane], EC 3.6.1.5
   H2O + GTP → Phosphate + GDP  (extracellular space)

11. 3'-Phospho-5'-adenylyl sulfate 3'-phosphohydrolase [cytosol], EC 3.1.3.7
   H2O + 3'-Phosphoadenylyl sulfate → Phosphate + Adenosine 5'-phosphosulfate  (cytoplasm)

12. Cytidine-5'-monophosphate phosphohydrolase [plasma membrane], EC 3.1.3.5
   H2O + CMP → Phosphate + Cytidine  (extracellular space)

13. ATP:CMP phosphotransferase [mitochondria], EC 2.7.4.14
   ATP + CMP ⇌ ADP + CDP  (mitochondrial matrix)

14. ATP:CDP phosphotransferase [mitochondria], EC 2.7.4.6
   ATP + CDP ⇌ ADP + CTP  (mitochondrial matrix)

15. ATP:IDP phosphotransferase [mitochondria], EC 2.7.4.6
   ATP + IDP ⇌ ADP + ITP  (mitochondrial matrix)

16. ATP:dADP phosphotransferase [mitochondria], EC 2.7.4.6
   ATP + DADP ⇌ ADP + DATP  (mitochondrial matrix)

17. ATP:dGDP phosphotransferase [mitochondria], EC 2.7.4.6
   ATP + DGDP ⇌ ADP + DGTP  (mitochondrial matrix)

18. ATP:deoxyguanosine 5'-phosphotransferase [mitochondria], EC 2.7.1.113
   ATP + Deoxyguanosine → ADP + DGMP  (mitochondrial matrix)

19. ATP:dTDP phosphotransferase [mitochondria], EC 2.7.4.6
   ATP + DTDP ⇌ ADP + DTTP  (mitochondrial matrix)

20. ATP:dCDP phosphotransferase [mitochondria], EC 2.7.4.6
   ATP + DCDP ⇌ ADP + DCTP  (mitochondrial matrix)

21. ATP:dUDP phosphotransferase [mitochondria], EC 2.7.4.6
   ATP + DUDP ⇌ ADP + DUTP  (mitochondrial matrix)

22. ATP:dIDP phosphotransferase [cytosol], EC 2.7.4.6
   ATP + DIDP ⇌ ADP + DITP  (cytoplasm)

23. ATP:dIDP phosphotransferase [mitochondria], EC 2.7.4.6
   ATP + DIDP ⇌ ADP + DITP  (mitochondrial matrix)

24. ATP:cytidine 5'-phosphotransferase [cytosol], EC 2.7.1.48
   ATP + Cytidine → ADP + CMP  (mitochondrial matrix)

Subsystem: Nucleotides